Lactobacillus_delbrueckii_subsp_bulgaricus_ATCC_BAA_365 (opencobra/cobratoolbox): Cholesterol metabolism
Organism: Lactobacillus delbrueckii
3 reactions.

reaction | equation | compartment | EC | gene rule | PMID
DMATT: Dimethylallyltranstransferase | Dimethylallyl diphosphate + Isopentenyl diphosphate → Geranyl diphosphate + Diphosphate | cytosol | 2.5.1.1 | - | -
GRTT: Geranyltranstransferase | Geranyl diphosphate + Isopentenyl diphosphate → Farnesyl diphosphate + Diphosphate | cytosol | 2.5.1.10 | - | -
r0488: (R)-Mevalonate:NADP+ Oxidoreductase (Coa Acylating) | CoA + (R)-mevalonate + 2 NADP+ ⇌ 2 H+ + Hydroxymethylglutaryl-CoA + 2 NADPH | cytosol | - | - | -